Pathway: Metabolic pathways - Micromonospora tulbaghiae (part 7 of 9)
KEGG pathway mtua01100
Organism: Micromonospora tulbaghiae (Prokaryotes > Bacteria > Actinomycetota > Micromonospora)
Projected from a reference pathway through KEGG orthologs, so not all of it need apply to this organism.

## Further reactions
* (S)-Methylmalonate semialdehyde <=> L-3-Aminoisobutanoate. L-3-Aminoisobutanoate + 2-Oxoglutarate <=> (S)-Methylmalonate semialdehyde + L-Glutamate (R04188, EC 2.6.1.22). Catalysed by 4-aminobutyrate aminotransferase / (S)-3-amino-2-methylpropionate transaminase / 5-aminovalerate transaminase: gabT.
* 2-Methylpropanoyl-CoA <=> [Dihydrolipoyllysine-residue (2-methylpropanoyl)transferase] S-(2-methylpropanoyl)dihydrolipoyllysine. 2-Methylpropanoyl-CoA + Enzyme N6-(dihydrolipoyl)lysine <=> CoA + [Dihydrolipoyllysine-residue (2-methylpropanoyl)transferase] S-(2-methylpropanoyl)dihydrolipoyllysine (R02662, EC 2.3.1.168). Catalysed by 2-oxoisovalerate dehydrogenase E2 component (dihydrolipoyl transacylase): CSH63_07820, CSH63_25280, CSH63_32430.
* D-Phenylalanine <=> Phenylpyruvate. D-Phenylalanine + H2O + Quinone <=> Phenylpyruvate + Ammonia + Hydroquinone (R01374, EC 1.4.5.1). Catalysed by D-amino-acid dehydrogenase: CSH63_11680.
* Phenylpyruvate <=> 2-Hydroxyphenylacetate. Phenylpyruvate + Oxygen <=> 2-Hydroxyphenylacetate + CO2 (R01372, EC 1.13.11.27). Catalysed by 4-hydroxyphenylpyruvate dioxygenase: hppD.
* 2-Phenylacetamide <=> Phenylacetic acid. 2-Phenylacetamide + H2O <=> Phenylacetic acid + Ammonia (R02540, EC 3.5.1.4). Catalysed by amidase: CSH63_19850, CSH63_33425.
* Maleylpyruvate <=> 3-Fumarylpyruvate (R03868, EC 5.2.1.4). Catalysed by maleylpyruvate isomerase: CSH63_02920.
* L-Phenylalanine <=> 2-Phenylacetamide. L-Phenylalanine + Oxygen <=> 2-Phenylacetamide + CO2 (R00698, EC 1.11.1.21). Catalysed by catalase-peroxidase: katG (CSH63_06640).
* 3-(4-Hydroxyphenyl)pyruvate <=> (S)-4-Hydroxymandelate. 3-(4-Hydroxyphenyl)pyruvate + Oxygen <=> (S)-4-Hydroxymandelate + CO2 (R06632, EC 1.13.11.46). Catalysed by 4-hydroxymandelate synthase: hppD (CSH63_07635).
* (S)-4-Hydroxymandelate <=> 4-Hydroxyphenylglyoxylate. (S)-4-Hydroxymandelate + Oxygen <=> 4-Hydroxyphenylglyoxylate + Hydrogen peroxide (R06633, EC 1.1.3.46). Catalysed by 4-hydroxymandelate oxidase: CSH63_07705, CSH63_12375.
* 4-Hydroxyphenylglyoxylate <=> L-4-Hydroxyphenylglycine. 4-Hydroxyphenylglyoxylate + L-Tyrosine <=> L-4-Hydroxyphenylglycine + 3-(4-Hydroxyphenyl)pyruvate (R06626, EC 2.6.1.103). Catalysed by (S)-3,5-dihydroxyphenylglycine transaminase: CSH63_07710.
* Mandelonitrile <=> Prunasin. Prunasin + H2O <=> Mandelonitrile + D-Glucose (R02558, EC 3.2.1.21). Catalysed by beta-glucosidase: CSH63_09395; beta-glucosidase: CSH63_01000, CSH63_03810, CSH63_09625, CSH63_15925, CSH63_28890.
* Prunasin <=> Amygdalin. Prunasin + D-Glucose <=> Amygdalin + H2O (R02985, EC 3.2.1.21). Catalysed by beta-glucosidase: CSH63_09395; beta-glucosidase: CSH63_01000, CSH63_03810, CSH63_09625, CSH63_15925, CSH63_28890.
* Quercetin <=> Isoquercitrin. Isoquercitrin + H2O <=> Quercetin + beta-D-Glucose (R13065, EC 3.2.1.21). Catalysed by beta-glucosidase: CSH63_09395; beta-glucosidase: CSH63_01000, CSH63_03810, CSH63_09625, CSH63_15925, CSH63_28890.
* 4-Coumaryl alcohol <=> p-Hydroxyphenyl lignin (R04007, EC 1.11.1.21). Catalysed by catalase-peroxidase: katG.
* Coniferyl alcohol <=> Guaiacyl lignin (R02596, EC 1.11.1.21). Catalysed by catalase-peroxidase: katG.
* Sinapyl alcohol <=> Syringyl lignin (R03919, EC 1.11.1.21). Catalysed by catalase-peroxidase: katG.
* Itaconate <=> Itaconyl-CoA. ATP + Itaconate + CoA <=> ADP + Orthophosphate + Itaconyl-CoA (R02404, EC 6.2.1.5). Catalysed by succinyl-CoA synthetase alpha subunit: CSH63_30500; succinyl-CoA synthetase beta subunit: CSH63_30495.
* 2-Aminomuconate <=> gamma-Oxalocrotonate. 2-Aminomuconate + H2O <=> gamma-Oxalocrotonate + Ammonia (R03887, EC 3.5.99.5). Catalysed by 2-aminomuconate deaminase: CSH63_33410.
* D-Fructose 6-phosphate <=> D-Fructose 1,6-bisphosphate. Diphosphate + D-Fructose 6-phosphate <=> Orthophosphate + D-Fructose 1,6-bisphosphate (R00764, EC 2.7.1.90). Catalysed by ATP-dependent phosphofructokinase / diphosphate-dependent phosphofructokinase: CSH63_02025.
* D-Ribulose 5-phosphate <=> D-Ribitol 5-phosphate. D-Ribitol 5-phosphate + NADP+ <=> D-Ribulose 5-phosphate + NADPH + H+ (R01525, EC 1.1.1.405). Catalysed by ribitol-5-phosphate 2-dehydrogenase (NADP+) / D-ribitol-5-phosphate cytidylyltransferase: CSH63_14395.
* D-Ribulose 5-phosphate <=> D-Ribulose. ATP + D-Ribulose <=> ADP + D-Ribulose 5-phosphate (R01526, EC 2.7.1.16). Catalysed by L-ribulokinase: araB (CSH63_06740).
* GTP <=> Guanosine 3'-diphosphate 5'-triphosphate. ATP + GTP <=> AMP + Guanosine 3'-diphosphate 5'-triphosphate (R00429, EC 2.7.6.5). Catalysed by GTP diphosphokinase / guanosine-3',5'-bis(diphosphate) 3'-diphosphatase: CSH63_01900, CSH63_13265.
* Guanosine 3'-diphosphate 5'-triphosphate <=> Guanosine 3',5'-bis(diphosphate). Guanosine 3'-diphosphate 5'-triphosphate + H2O <=> Guanosine 3',5'-bis(diphosphate) + Orthophosphate (R03409, EC 3.6.1.11, 3.6.1.40). Catalysed by exopolyphosphatase / guanosine-5'-triphosphate,3'-diphosphate pyrophosphatase: CSH63_20025, CSH63_28985.
* Guanosine 3',5'-bis(diphosphate) <=> GDP. Guanosine 3',5'-bis(diphosphate) + H2O <=> GDP + Diphosphate (R00336, EC 3.1.7.2). Catalysed by GTP diphosphokinase / guanosine-3',5'-bis(diphosphate) 3'-diphosphatase: CSH63_01900, CSH63_13265.
* GDP <=> GTP. GTP + Pyruvate <=> GDP + Phosphoenolpyruvate (R00430, EC 2.7.1.40). Catalysed by pyruvate kinase: pyk.
* GTP <=> 3',5'-Cyclic GMP. GTP <=> 3',5'-Cyclic GMP + Diphosphate (R00434, EC 4.6.1.1). Catalysed by adenylate cyclase: CSH63_07500.
* Guanine <=> GMP. GMP + Diphosphate <=> Guanine + 5-Phospho-alpha-D-ribose 1-diphosphate (R01229, EC 2.4.2.8). Catalysed by hypoxanthine phosphoribosyltransferase: hpt (CSH63_27900).
* Xanthine <=> Xanthosine 5'-phosphate. Xanthosine 5'-phosphate + Diphosphate <=> Xanthine + 5-Phospho-alpha-D-ribose 1-diphosphate (R02142, EC 2.4.2.8). Catalysed by hypoxanthine phosphoribosyltransferase: hpt.
* Xanthosine 5'-phosphate <=> Xanthosine. Xanthosine 5'-phosphate + H2O <=> Xanthosine + Orthophosphate (R02719, EC 3.1.3.5). Catalysed by 5'-nucleotidase: CSH63_27625; 5'-nucleotidase: CSH63_03445; 5'/3'-nucleotidase: CSH63_14740.
* Xanthosine <=> Xanthine. Xanthosine + Orthophosphate <=> Xanthine + alpha-D-Ribose 1-phosphate (R02297, EC 2.4.2.1). Catalysed by purine-nucleoside phosphorylase: deoD.
* dGTP <=> dGMP. dGTP + H2O <=> dGMP + Diphosphate (R01855, EC 3.6.1.-). Catalysed by XTP/dITP diphosphohydrolase: rdgB (CSH63_18725).
* dGTP <=> Deoxyguanosine. dGTP + H2O <=> Deoxyguanosine + Triphosphate (R01856, EC 3.1.5.1). Catalysed by dGTPase: CSH63_00480, CSH63_14145.
* Deoxyguanosine <=> dGMP. dGMP + H2O <=> Deoxyguanosine + Orthophosphate (R01968, EC 3.1.3.5). Catalysed by 5'-nucleotidase: CSH63_27625; 5'-nucleotidase: CSH63_03445; 5'/3'-nucleotidase: CSH63_14740.
* Deoxyguanosine <=> Guanine. Deoxyguanosine + Orthophosphate <=> Guanine + 2-Deoxy-D-ribose 1-phosphate (R01969, EC 2.4.2.1). Catalysed by purine-nucleoside phosphorylase: deoD.
* Folinic acid <=> 5,10-Methenyltetrahydrofolate. ATP + Folinic acid + H+ <=> ADP + Orthophosphate + 5,10-Methenyltetrahydrofolate (R02301, EC 6.3.3.2). Catalysed by 5-formyltetrahydrofolate cyclo-ligase: CSH63_20965.
* Tetrahydrofolate <=> 10-Formyltetrahydrofolate. L-Methionyl-tRNA + 10-Formyltetrahydrofolate <=> Tetrahydrofolate + N-Formylmethionyl-tRNA (R03940, EC 2.1.2.9). Catalysed by methionyl-tRNA formyltransferase: CSH63_13010.
* Tetrahydrofolate <=> 5,10-Methenyltetrahydrofolate. 5'-Phosphoribosylglycinamide + 5,10-Methenyltetrahydrofolate + H2O <=> 5'-Phosphoribosyl-N-formylglycinamide + Tetrahydrofolate (R04326, EC 2.1.2.2). Catalysed by phosphoribosylglycinamide formyltransferase 1: CSH63_30525.
* Methanethiol <=> Hydrogen sulfide. Methanethiol + Oxygen + H2O <=> Hydrogen sulfide + Formaldehyde + Hydrogen peroxide (R01851, EC 1.8.3.4). Catalysed by methanethiol oxidase: CSH63_07125.
* Thiosulfate <=> Sulfite. Thiosulfate + Cyanide ion <=> Sulfite + Thiocyanate (R01931, EC 2.8.1.1). Catalysed by thiosulfate/3-mercaptopyruvate sulfurtransferase: CSH63_16430, CSH63_25870, CSH63_28750.
* Adenylyl sulfate <=> P1,P4-Bis(5'-adenosyl)tetraphosphate. Adenylyl sulfate + ATP <=> Sulfate + P1,P4-Bis(5'-adenosyl)tetraphosphate (R01618, EC 2.7.7.53). Catalysed by ATP adenylyltransferase: CSH63_13505.
* AMP <=> Adenosine. ATP + Adenosine <=> ADP + AMP (R00185, EC 2.7.1.20). Catalysed by adenosine kinase: CSH63_01810.
* Adenosine <=> Adenine. Adenosine + Orthophosphate <=> Adenine + alpha-D-Ribose 1-phosphate (R01561, EC 2.4.2.1). Catalysed by purine-nucleoside phosphorylase: deoD.
* AMP <=> Adenine. AMP + Diphosphate <=> Adenine + 5-Phospho-alpha-D-ribose 1-diphosphate (R00190, EC 2.4.2.7). Catalysed by adenine phosphoribosyltransferase: CSH63_13270, CSH63_25360, CSH63_25800.
* P1,P4-Bis(5'-adenosyl)tetraphosphate <=> ADP. ADP + ATP <=> Orthophosphate + P1,P4-Bis(5'-adenosyl)tetraphosphate (R00126, EC 2.7.7.53). Catalysed by ATP adenylyltransferase: CSH63_13505.
* ATP <=> 3',5'-Cyclic AMP. ATP <=> 3',5'-Cyclic AMP + Diphosphate (R00089, EC 4.6.1.1). Catalysed by adenylate cyclase: CSH63_07500.
* 3',5'-Cyclic AMP <=> AMP. 3',5'-Cyclic AMP + H2O <=> AMP (R00191, EC 3.1.4.53). Catalysed by 3',5'-cyclic-AMP phosphodiesterase: CSH63_27615.
* dATP <=> dADP. dATP + Pyruvate <=> dADP + Phosphoenolpyruvate (R01138, EC 2.7.1.40). Catalysed by pyruvate kinase: pyk.
* dADP <=> dAMP. ATP + dAMP <=> ADP + dADP (R01547, EC 2.7.4.3). Catalysed by adenylate kinase: CSH63_04150, CSH63_29950.
* dAMP <=> Deoxyadenosine. dAMP + H2O <=> Deoxyadenosine + Orthophosphate (R02088, EC 3.1.3.5). Catalysed by 5'-nucleotidase: CSH63_27625; 5'-nucleotidase: CSH63_03445; 5'/3'-nucleotidase: CSH63_14740.
* Deoxyadenosine <=> Deoxyinosine. Deoxyadenosine + H2O <=> Deoxyinosine + Ammonia (R02556, EC 3.5.4.4). Catalysed by adenosine deaminase: CSH63_20565.
* Deoxyadenosine <=> Adenine. Deoxyadenosine + Orthophosphate <=> Adenine + 2-Deoxy-D-ribose 1-phosphate (R02557, EC 2.4.2.1). Catalysed by purine-nucleoside phosphorylase: deoD.
* Methanesulfonic acid <=> Sulfite. Methanesulfonic acid + Reduced FMN + Oxygen <=> FMN + Sulfite + H2O + Formaldehyde (R10206, EC 1.14.14.34, 1.14.14.5). Catalysed by FMN reductase: CSH63_12840; alkanesulfonate monooxygenase: CSH63_07145.
* L-Methionine <=> Methanethiol. L-Methionine + H2O <=> Methanethiol + Ammonia + 2-Oxobutanoate (R00654, EC 4.4.1.11). Catalysed by methionine-gamma-lyase: CSH63_02700.
* Cob(I)yrinate a,c diamide <=> Adenosyl cobyrinate a,c diamide. Cob(I)yrinate a,c diamide + ATP <=> Adenosyl cobyrinate a,c diamide + Triphosphate (R05220, EC 2.5.1.17). Catalysed by cob(I)alamin adenosyltransferase: CSH63_32040; cob(I)alamin adenosyltransferase: cobO.
* 1-(5'-Phosphoribosyl)-5-amino-4-imidazolecarboxamide <=> 5-Amino-4-imidazolecarboxyamide. 1-(5'-Phosphoribosyl)-5-amino-4-imidazolecarboxamide + Diphosphate <=> 5-Amino-4-imidazolecarboxyamide + 5-Phospho-alpha-D-ribose 1-diphosphate (R04378, EC 2.4.2.7). Catalysed by adenine phosphoribosyltransferase: CSH63_13270, CSH63_25360, CSH63_25800.
* Hypoxanthine <=> Deoxyinosine. Deoxyinosine + Orthophosphate <=> Hypoxanthine + 2-Deoxy-D-ribose 1-phosphate (R02748, EC 2.4.2.1). Catalysed by purine-nucleoside phosphorylase: deoD.
* IMP <=> Hypoxanthine. IMP + Diphosphate <=> Hypoxanthine + 5-Phospho-alpha-D-ribose 1-diphosphate (R01132, EC 2.4.2.8). Catalysed by hypoxanthine phosphoribosyltransferase: hpt.
* IMP <=> GMP. IMP + Ammonia + NADP+ <=> GMP + NADPH + H+ (R01134, EC 1.7.1.7). Catalysed by GMP reductase: CSH63_20350.
* Dimethylallyl diphosphate <=> tRNA containing 6-isopentenyladenosine. Dimethylallyl diphosphate + tRNA adenine <=> Diphosphate + tRNA containing 6-isopentenyladenosine (R01122, EC 2.5.1.75). Catalysed by tRNA dimethylallyltransferase: CSH63_16500.
* 3-Methyl-2-oxobutanoic acid <=> L-Valine. L-Valine + H2O + NAD+ <=> 3-Methyl-2-oxobutanoic acid + Ammonia + NADH + H+ (R01434, EC 1.4.1.23). Catalysed by valine dehydrogenase (NAD+): CSH63_24590.
* 3-Methyl-2-oxobutanoic acid <=> [Dihydrolipoyllysine-residue (2-methylpropanoyl)transferase] S-(2-methylpropanoyl)dihydrolipoyllysine. 3-Methyl-2-oxobutanoic acid + Enzyme N6-(lipoyl)lysine <=> [Dihydrolipoyllysine-residue (2-methylpropanoyl)transferase] S-(2-methylpropanoyl)dihydrolipoyllysine + CO2 (R01701, EC 1.2.4.4). Catalysed by 2-oxoisovalerate dehydrogenase E1 component subunit alpha: pdhA, CSH63_32440; 2-oxoisovalerate dehydrogenase E1 component subunit beta: CSH63_07815, CSH63_25275, CSH63_32435; 2-oxoisovalerate dehydrogenase E1 component: CSH63_01030.
* 2-Oxobutanoate <=> Propanoyl-CoA. 2-Oxobutanoate + CoA <=> Propanoyl-CoA + Formate (R06987, EC 2.3.1.54). Catalysed by formate C-acetyltransferase: CSH63_12810.
* 2-Oxobutanoate <=> 2-(alpha-Hydroxypropyl)thiamine diphosphate. 2-Oxobutanoate + Thiamin diphosphate <=> 2-(alpha-Hydroxypropyl)thiamine diphosphate + CO2 (R10996, EC 1.2.4.4). Catalysed by 2-oxoisovalerate dehydrogenase E1 component subunit alpha: pdhA, CSH63_32440; 2-oxoisovalerate dehydrogenase E1 component subunit beta: CSH63_07815, CSH63_25275, CSH63_32435; 2-oxoisovalerate dehydrogenase E1 component: CSH63_01030.
* 2-(alpha-Hydroxypropyl)thiamine diphosphate <=> Enzyme N6-(S-propyldihydrolipoyl)lysine. 2-(alpha-Hydroxypropyl)thiamine diphosphate + Enzyme N6-(lipoyl)lysine <=> Enzyme N6-(S-propyldihydrolipoyl)lysine + Thiamin diphosphate (R10997, EC 1.2.4.4). Catalysed by 2-oxoisovalerate dehydrogenase E1 component subunit alpha: pdhA, CSH63_32440; 2-oxoisovalerate dehydrogenase E1 component subunit beta: CSH63_07815, CSH63_25275, CSH63_32435; 2-oxoisovalerate dehydrogenase E1 component: CSH63_01030.
* (S)-3-Methyl-2-oxopentanoic acid <=> [Dihydrolipoyllysine-residue (2-methylpropanoyl)transferase] S-(2-methylbutanoyl)dihydrolipoyllysine. (S)-3-Methyl-2-oxopentanoic acid + Enzyme N6-(lipoyl)lysine <=> [Dihydrolipoyllysine-residue (2-methylpropanoyl)transferase] S-(2-methylbutanoyl)dihydrolipoyllysine + CO2 (R04225, EC 1.2.4.4). Catalysed by 2-oxoisovalerate dehydrogenase E1 component subunit alpha: pdhA, CSH63_32440; 2-oxoisovalerate dehydrogenase E1 component subunit beta: CSH63_07815, CSH63_25275, CSH63_32435; 2-oxoisovalerate dehydrogenase E1 component: CSH63_01030.
* (S)-2-Methylbutanoyl-CoA <=> [Dihydrolipoyllysine-residue (2-methylpropanoyl)transferase] S-(2-methylbutanoyl)dihydrolipoyllysine. (S)-2-Methylbutanoyl-CoA + Enzyme N6-(dihydrolipoyl)lysine <=> CoA + [Dihydrolipoyllysine-residue (2-methylpropanoyl)transferase] S-(2-methylbutanoyl)dihydrolipoyllysine (R03174, EC 2.3.1.168). Catalysed by 2-oxoisovalerate dehydrogenase E2 component (dihydrolipoyl transacylase): CSH63_07820, CSH63_25280, CSH63_32430.
* alpha-D-Glucose <=> D-Fructose (R00878, EC 5.3.1.5). Catalysed by xylose isomerase: CSH63_32595.
* D-Fructose 1-phosphate <=> Glycerone phosphate. D-Fructose 1-phosphate <=> Glycerone phosphate + D-Glyceraldehyde (R02568, EC 4.1.2.13). Catalysed by fructose-bisphosphate aldolase, class II: CSH63_25095.
* D-Fructose 1-phosphate <=> D-Fructose 1,6-bisphosphate. ATP + D-Fructose 1-phosphate <=> ADP + D-Fructose 1,6-bisphosphate (R13203, EC 2.7.1.56). Catalysed by 1-phosphofructokinase: CSH63_14745.
* alpha-D-Glucose <=> beta-D-Glucose (R01602, EC 5.1.3.3). Catalysed by aldose 1-epimerase: CSH63_22635.
* beta-D-Glucose <=> beta-D-Glucose 6-phosphate. ATP + beta-D-Glucose <=> ADP + beta-D-Glucose 6-phosphate (R01600, EC 2.7.1.2). Catalysed by glucokinase: CSH63_01965, CSH63_03635, CSH63_11765, CSH63_17520, CSH63_28435.
* beta-D-Glucose <=> beta-D-Glucose 6-phosphate. Polyphosphate + beta-D-Glucose <=> Polyphosphate + beta-D-Glucose 6-phosphate (R02187, EC 2.7.1.63). Catalysed by polyphosphate glucokinase: CSH63_29230.
* CTP <=> CMP. CTP + H2O <=> CMP + Diphosphate (R00515, EC 3.6.1.-). Catalysed by nucleoside triphosphate pyrophosphatase: CSH63_20315.
* CMP <=> Cytidine. CMP + H2O <=> Cytidine + Orthophosphate (R00511, EC 3.1.3.5). Catalysed by 5'-nucleotidase: CSH63_27625; 5'-nucleotidase: CSH63_03445; 5'/3'-nucleotidase: CSH63_14740.
* Cytidine <=> Uridine. Cytidine + H2O <=> Uridine + Ammonia (R01878, EC 3.5.4.5). Catalysed by cytidine deaminase: CSH63_13995, CSH63_20605.
* Uracil <=> Pseudouridine 5'-phosphate. Uracil + D-Ribose 5-phosphate <=> Pseudouridine 5'-phosphate + H2O (R01055, EC 4.2.1.70). Catalysed by pseudouridylate synthase: CSH63_16345.
* CMP <=> Cytidine. ATP + Cytidine <=> ADP + CMP (R00513, EC 2.7.1.48). Catalysed by uridine kinase: CSH63_20560.
* CMP <=> Cytidine. UTP + Cytidine <=> UDP + CMP (R00516). Catalysed by uridine kinase: CSH63_20560.
* CMP <=> Cytidine. GTP + Cytidine <=> GDP + CMP (R00517, EC 2.7.1.48). Catalysed by uridine kinase: CSH63_20560.
* CMP <=> Cytidine. dATP + Cytidine <=> dADP + CMP (R01548). Catalysed by uridine kinase: CSH63_20560.
* CMP <=> Cytidine. dGTP + Cytidine <=> dGDP + CMP (R02091). Catalysed by uridine kinase: CSH63_20560.
* CMP <=> Cytidine. dCTP + Cytidine <=> dCDP + CMP (R02371). Catalysed by uridine kinase: CSH63_20560.
* CMP <=> Cytidine. dUTP + Cytidine <=> dUDP + CMP (R02372). Catalysed by uridine kinase: CSH63_20560.
* CDP <=> CMP. ATP + CMP <=> ADP + CDP (R00512, EC 2.7.4.25). Catalysed by CMP/dCMP kinase: CSH63_12605, CSH63_13025.
* dUDP <=> dUMP. ATP + dUMP <=> ADP + dUDP (R02098, EC 2.7.4.9). Catalysed by dTMP kinase: CSH63_03485, CSH63_22990, CSH63_32660.
* L-Lysine <=> (3S)-3,6-Diaminohexanoate (R00461, EC 5.4.3.2). Catalysed by lysine 2,3-aminomutase: CSH63_09520.
* (3S)-3,6-Diaminohexanoate <=> (3S,5S)-3,5-Diaminohexanoate (R03275, EC 5.4.3.3). Catalysed by beta-lysine 5,6-aminomutase alpha subunit: CSH63_09505; beta-lysine 5,6-aminomutase beta subunit: CSH63_09500.
* (3S,5S)-3,5-Diaminohexanoate <=> (S)-5-Amino-3-oxohexanoic acid. (3S,5S)-3,5-Diaminohexanoate + H2O + NAD+ <=> (S)-5-Amino-3-oxohexanoic acid + Ammonia + NADH + H+ (R03349, EC 1.4.1.11). Catalysed by L-erythro-3,5-diaminohexanoate dehydrogenase: CSH63_09515.
* (S)-5-Amino-3-oxohexanoic acid <=> L-3-Aminobutyryl-CoA. (S)-5-Amino-3-oxohexanoic acid + Acetyl-CoA <=> L-3-Aminobutyryl-CoA + Acetoacetate (R10564, EC 2.3.1.247). Catalysed by 3-keto-5-aminohexanoate cleavage enzyme: CSH63_28805.
* L-3-Aminobutyryl-CoA <=> Crotonoyl-CoA. L-3-Aminobutyryl-CoA <=> Crotonoyl-CoA + Ammonia (R03030, EC 4.3.1.14). Catalysed by 3-aminobutyryl-CoA ammonia-lyase: CSH63_09495.
* D-Proline <=> 1-Pyrroline-2-carboxylate. D-Proline + Oxygen <=> 1-Pyrroline-2-carboxylate + Hydrogen peroxide (R02894, EC 1.4.3.3). Catalysed by D-amino-acid oxidase: CSH63_14755.
* D-Lysine <=> (2R,5S)-2,5-Diaminohexanoate (R02852, EC 5.4.3.3). Catalysed by beta-lysine 5,6-aminomutase alpha subunit: CSH63_09505; beta-lysine 5,6-aminomutase beta subunit: CSH63_09500.
* L-Serine <=> Dehydroalanine. L-Serine <=> Dehydroalanine + H2O (R00590, EC 4.3.1.17). Catalysed by L-serine dehydratase: CSH63_05550, CSH63_22605.
* L-Serine <=> L-Cysteine. L-Serine + Hydrogen sulfide <=> L-Cysteine + H2O (R00891, EC 4.2.1.22). Catalysed by cystathionine beta-synthase: CSH63_19905.
* L-Serine <=> 5,10-Methylenetetrahydromethanopterin. L-Serine + 5,6,7,8-Tetrahydromethanopterin <=> 5,10-Methylenetetrahydromethanopterin + Glycine + H2O (R09099, EC 2.1.2.1). Catalysed by glycine hydroxymethyltransferase: CSH63_05540, CSH63_07720.
* Chitin <=> N-Acetyl-D-glucosamine. Chitin + H2O <=> N-Acetyl-D-glucosamine + Chitin (R01206, EC 3.2.1.14). Catalysed by chitinase: CSH63_02110, CSH63_14635, CSH63_28415.
* Chitin <=> Chitobiose. Chitin + H2O <=> Chitobiose + Chitin (R02334, EC 3.2.1.14). Catalysed by chitinase: CSH63_02110, CSH63_14635, CSH63_28415.
* Chitobiose <=> N-Acetyl-D-glucosamine. Chitobiose + H2O <=> 2 N-Acetyl-D-glucosamine (R00022, EC 3.2.1.52). Catalysed by beta-N-acetylhexosaminidase: CSH63_00940, CSH63_13605, CSH63_18330; hexosaminidase: CSH63_00465.
* Uroporphyrinogen I <=> Coproporphyrinogen I. Uroporphyrinogen I <=> Coproporphyrinogen I + 4 CO2 (R04972, EC 4.1.1.37). Catalysed by uroporphyrinogen decarboxylase: CSH63_16145.
* Protoporphyrin <=> Magnesium protoporphyrin. ATP + Protoporphyrin + Magnesium cation + H2O <=> ADP + Orthophosphate + Magnesium protoporphyrin + 2 H+ (R03877, EC 6.6.1.1). Catalysed by magnesium chelatase subunit D: CSH63_04855; magnesium chelatase subunit I: CSH63_19300.
* Heme <=> Heme O. Heme + H2O + trans,trans-Farnesyl diphosphate <=> Heme O + Diphosphate (R07411, EC 2.5.1.141). Catalysed by heme o synthase: CSH63_03025.
* Heme O <=> Heme A. Heme O + H2O + 2 Acceptor <=> Heme A + 2 Reduced acceptor (R07412, EC 1.17.99.9). Catalysed by heme a synthase: CSH63_03045.
* Hydroxyproline <=> L-1-Pyrroline-3-hydroxy-5-carboxylate. Hydroxyproline + NAD+ <=> L-1-Pyrroline-3-hydroxy-5-carboxylate + NADH + H+ (R03291, EC 1.5.1.2). Catalysed by pyrroline-5-carboxylate reductase: proC.
* Hydroxyproline <=> L-1-Pyrroline-3-hydroxy-5-carboxylate. Hydroxyproline + NADP+ <=> L-1-Pyrroline-3-hydroxy-5-carboxylate + NADPH + H+ (R03293, EC 1.5.1.2). Catalysed by pyrroline-5-carboxylate reductase: proC.
* L-Proline <=> D-Proline (R01255, EC 5.1.1.4). Catalysed by proline racemase: CSH63_05580.
* alpha-D-Ribose 1-phosphate <=> D-Ribose 5-phosphate (R01057, EC 5.4.2.2). Catalysed by phosphoglucomutase: CSH63_14215.
* UMP <=> UTP. UTP + H2O <=> UMP + Diphosphate (R00662, EC 3.6.1.-). Catalysed by nucleoside triphosphate pyrophosphatase: CSH63_20315.
* UMP <=> Uridine. UMP + H2O <=> Uridine + Orthophosphate (R00963, EC 3.1.3.5). Catalysed by 5'-nucleotidase: CSH63_27625; 5'-nucleotidase: CSH63_03445; 5'/3'-nucleotidase: CSH63_14740.
* UMP <=> Uracil. UMP + Diphosphate <=> Uracil + 5-Phospho-alpha-D-ribose 1-diphosphate (R00966, EC 2.4.2.9). Catalysed by uracil phosphoribosyltransferase: CSH63_20465; pyrimidine operon attenuation protein / uracil phosphoribosyltransferase: CSH63_13095.
* UMP <=> Uridine. UTP + Uridine <=> UDP + UMP (R00967). Catalysed by uridine kinase: CSH63_20560.
* UMP <=> Uridine. GTP + Uridine <=> GDP + UMP (R00968, EC 2.7.1.48). Catalysed by uridine kinase: CSH63_20560.
* UMP <=> Uridine. ITP + Uridine <=> IDP + UMP (R00970). Catalysed by uridine kinase: CSH63_20560.
* UMP <=> Uridine. dGTP + Uridine <=> dGDP + UMP (R01880). Catalysed by uridine kinase: CSH63_20560.
* UMP <=> Uridine. dTTP + Uridine <=> dTDP + UMP (R02097). Catalysed by uridine kinase: CSH63_20560.
* UMP <=> Uridine. dCTP + Uridine <=> dCDP + UMP (R02327). Catalysed by uridine kinase: CSH63_20560.
* UMP <=> Uridine. dUTP + Uridine <=> dUDP + UMP (R02332). Catalysed by uridine kinase: CSH63_20560.
* Riboflavin <=> FMN. FMN + H2O <=> Riboflavin + Orthophosphate (R00548, EC 3.1.3.102). Catalysed by FMN hydrolase / 5-amino-6-(5-phospho-D-ribitylamino)uracil phosphatase: CSH63_23870, CSH63_28280.
* Thiamin diphosphate <=> Thiamin monophosphate. Thiamin diphosphate + H2O <=> Thiamin monophosphate + Orthophosphate (R00615, EC 3.6.1.-). Catalysed by ribosome biogenesis GTPase / thiamine phosphate phosphatase: rsgA.
* Thiamin diphosphate <=> Thiamin triphosphate. Thiamin diphosphate + ADP <=> Thiamin triphosphate + AMP (R11319, EC 2.7.4.3). Catalysed by adenylate kinase: CSH63_04150, CSH63_29950.
* Inositol 1-phosphate <=> myo-Inositol. Inositol 1-phosphate + H2O <=> myo-Inositol + Orthophosphate (R01185, EC 3.1.3.25). Catalysed by myo-inositol-1(or 4)-monophosphatase: CSH63_08165, CSH63_12005, CSH63_16315.
* myo-Inositol <=> 2,4,6/3,5-Pentahydroxycyclohexanone. myo-Inositol + NAD+ <=> 2,4,6/3,5-Pentahydroxycyclohexanone + NADH + H+ (R01183, EC 1.1.1.18). Catalysed by myo-inositol 2-dehydrogenase / D-chiro-inositol 1-dehydrogenase: CSH63_10710, CSH63_12010.
* 1-Phosphatidyl-D-myo-inositol <=> Phosphatidyl-myo-inositol monomannoside. GDP-D-mannose + 1-Phosphatidyl-D-myo-inositol <=> GDP + Phosphatidyl-myo-inositol monomannoside (R12038, EC 2.4.1.345). Catalysed by phosphatidyl-myo-inositol alpha-mannosyltransferase: CSH63_13460.
* Triacylated phosphatidyl-myo-inositol monomannoside <=> Triacylated phosphatidyl-myo-inositol dimannoside. GDP-D-mannose + Triacylated phosphatidyl-myo-inositol monomannoside <=> GDP + Triacylated phosphatidyl-myo-inositol dimannoside (R12041, EC 2.4.1.346). Catalysed by phosphatidyl-myo-inositol dimannoside synthase: CSH63_01925.
* Phosphatidyl-myo-inositol monomannoside <=> Phosphatidyl-myo-inositol dimannoside. GDP-D-mannose + Phosphatidyl-myo-inositol monomannoside <=> GDP + Phosphatidyl-myo-inositol dimannoside (R12040, EC 2.4.1.346). Catalysed by phosphatidyl-myo-inositol dimannoside synthase: CSH63_01925.
* Menaquinone <=> Menaquinol. Menaquinone + H+ + NADH <=> Menaquinol + NAD+ (R02964, EC 1.6.5.2). Catalysed by NAD(P)H dehydrogenase (quinone): CSH63_03785, CSH63_15415.
* 2-Polyprenyl-6-methoxy-1,4-benzoquinone <=> 2-Polyprenyl-3-methyl-6-methoxy-1,4-benzoquinone. 2-Polyprenyl-6-methoxy-1,4-benzoquinone + S-Adenosyl-L-methionine <=> 2-Polyprenyl-3-methyl-6-methoxy-1,4-benzoquinone + S-Adenosyl-L-homocysteine (R08774). Catalysed by demethylmenaquinone methyltransferase / 2-methoxy-6-polyprenyl-1,4-benzoquinol methylase: CSH63_23305.
* Links Ubiquinol and Ubiquinone. 2 Ubiquinol + Oxygen + 4 H+ <=> 2 Ubiquinone + 2 H2O + 4 H+ (R11325, EC 7.1.1.7). Catalysed by cytochrome bd ubiquinol oxidase subunit I: CSH63_09210, CSH63_20495; cytochrome bd ubiquinol oxidase subunit II: cydB (CSH63_09205), CSH63_20500.
* meso-2,6-Diaminoheptanedioate <=> UDP-N-acetylmuramoyl-L-alanyl-gamma-D-glutamyl-meso-2,6-diaminopimelate. ATP + UDP-N-acetylmuramoyl-L-alanyl-D-glutamate + meso-2,6-Diaminoheptanedioate <=> ADP + Orthophosphate + UDP-N-acetylmuramoyl-L-alanyl-gamma-D-glutamyl-meso-2,6-diaminopimelate (R02788, EC 6.3.2.13). Catalysed by UDP-N-acetylmuramoyl-L-alanyl-D-glutamate--2,6-diaminopimelate ligase: CSH63_02295.
* UDP-N-acetylmuramoyl-L-alanyl-gamma-D-glutamyl-meso-2,6-diaminopimelate <=> UDP-N-acetylmuramoyl-L-alanyl-D-glutamyl-6-carboxy-L-lysyl-D-alanyl-D-alanine. ATP + UDP-N-acetylmuramoyl-L-alanyl-gamma-D-glutamyl-meso-2,6-diaminopimelate + D-Alanyl-D-alanine <=> ADP + Orthophosphate + UDP-N-acetylmuramoyl-L-alanyl-D-glutamyl-6-carboxy-L-lysyl-D-alanyl-D-alanine (R04617, EC 6.3.2.10). Catalysed by UDP-N-acetylmuramoyl-tripeptide--D-alanyl-D-alanine ligase: CSH63_02300.
* UDP-N-acetylmuramoyl-L-alanyl-D-glutamyl-6-carboxy-L-lysyl-D-alanyl-D-alanine <=> Undecaprenyl-diphospho-N-acetylmuramoyl-L-alanyl-D-glutamyl-meso-2,6-diaminopimeloyl-D-alanyl-D-alanine. UDP-N-acetylmuramoyl-L-alanyl-D-glutamyl-6-carboxy-L-lysyl-D-alanyl-D-alanine + di-trans,poly-cis-Undecaprenyl phosphate <=> UMP + Undecaprenyl-diphospho-N-acetylmuramoyl-L-alanyl-D-glutamyl-meso-2,6-diaminopimeloyl-D-alanyl-D-alanine (R05630, EC 2.7.8.13). Catalysed by phospho-N-acetylmuramoyl-pentapeptide-transferase: CSH63_02305, CSH63_15280.
* Undecaprenyl-diphospho-N-acetylmuramoyl-L-alanyl-D-glutamyl-meso-2,6-diaminopimeloyl-D-alanyl-D-alanine <=> Undecaprenyl-diphospho-N-acetylmuramoyl-(N-acetylglucosamine)-L-alanyl-D-glutamyl-meso-2,6-diaminopimeloyl-D-alanyl-D-alanine. Undecaprenyl-diphospho-N-acetylmuramoyl-L-alanyl-D-glutamyl-meso-2,6-diaminopimeloyl-D-alanyl-D-alanine + UDP-N-acetyl-alpha-D-glucosamine <=> Undecaprenyl-diphospho-N-acetylmuramoyl-(N-acetylglucosamine)-L-alanyl-D-glutamyl-meso-2,6-diaminopimeloyl-D-alanyl-D-alanine + UDP (R05032, EC 2.4.1.227). Catalysed by UDP-N-acetylglucosamine--N-acetylmuramyl-(pentapeptide) pyrophosphoryl-undecaprenol N-acetylglucosamine transferase: murG (CSH63_02315).
* Sucrose <=> D-Glucose + D-Fructose. Sucrose + H2O <=> D-Fructose + D-Glucose (R00801, EC 3.2.1.20). Catalysed by alpha-glucosidase: CSH63_10120, CSH63_20635, CSH63_20660, CSH63_32610.
* alpha,alpha-Trehalose <=> D-Glucose. alpha,alpha-Trehalose + H2O <=> 2 D-Glucose (R00010, EC 3.2.1.28). Catalysed by alpha,alpha-trehalase: CSH63_10000.
* alpha,alpha-Trehalose <=> D-Glucose. alpha,alpha-Trehalose + Orthophosphate <=> D-Glucose + beta-D-Glucose 1-phosphate (R02727, EC 2.4.1.64). Catalysed by alpha,alpha-trehalose phosphorylase: CSH63_22530, CSH63_24305.
* UDP-glucose <=> alpha,alpha'-Trehalose 6-phosphate. UDP-glucose + alpha-D-Glucose 6-phosphate <=> UDP + alpha,alpha'-Trehalose 6-phosphate (R02737, EC 2.4.1.15). Catalysed by trehalose 6-phosphate synthase: CSH63_01985, CSH63_33300.
